AGORA2 Escherichia coli MP020980 1: Fatty acid biosynthesis
Organism: Escherichia coli MP020980 1
3 reactions and 2 genes.

1. 3-Hydroxy-OPC4-CoA :NAD+ Oxidoreductase
   3-Hydroxy-OPC4-CoA + NAD+ <-> 3-Oxo-OPC4-CoA + H+ + NADH  (cytosol)
   Genes: ECMP0209801_RS24845 or ECMP0209801_RS15310

2. 3-Hydroxy-OPC6-CoA:NAD+ Oxidoreductase
   3-Hydroxy-OPC6-CoA + NAD+ <-> 3-Oxo-OPC6-CoA + H+ + NADH  (cytosol)
   Genes: ECMP0209801_RS15310 or ECMP0209801_RS24845

3. 3-Hydroxy-OPC8-CoA:NAD+ Oxidoreductase
   3-Hydroxy-OPC8-CoA + NAD+ <-> 3-Oxo-OPC8-CoA + H+ + NADH  (cytosol)
   Genes: ECMP0209801_RS15310 or ECMP0209801_RS24845